Galactose Degradation/Leloir Pathway (SMP0426972)

Organism: Haemophilus influenzae PittGG
Category: Metabolite Pathway / Metabolic
Propagated by homology from SMP0000903

Summary:
The degradation of galactose, also known as Leloir pathway, requires 3 main enzymes once Beta-D-galactose has been converted to galactose through an Aldose-1-epimerase. These are: galactokinase , galactose-1-phosphate uridylyltransferase and UDP-glucose 4-epimerase. Beta-D-galactose can be uptaken from the environment through a galactose proton symporter. It can also be produced by lactose degradation involving a lactose permease to uptake lactose from the environment and a beta-galactosidase to turn lactose into Beta-D-galactose. Galactose is degraded through the following process: Beta-D-galactose is introduced into the cytoplasm through a galactose proton symporter, or it can be synthesized from an alpha lactose that is introduced into the cytoplasm through a lactose permease. Alpha lactose interacts with water through a beta-galactosidase resulting in a beta-D-glucose and beta-D-galactose. Beta-D-galactose is isomerized into D-galactose. D-Galactose undergoes phosphorylation through a galactokinase, hence producing galactose 1 phosphate. On the other side of the pathway, a gluose-1-phosphate (product of the interaction of alpha-D-glucose 6-phosphate with a phosphoglucomutase resulting in a alpha-D-glucose-1-phosphate, an isomer of Glucose 1-phosphate, or an isomer of Beta-D-glucose 1-phosphate) interacts with UTP and a hydrogen ion in order to produce a uridine diphosphate glucose. This is followed by the interaction of galactose-1-phosphate with an established amount of uridine diphosphate glucose through a galactose-1-phosphate uridylyltransferase, which in turn output a glucose-1-phosphate and a uridine diphosphate galactose. The glucose -1-phosphate is transformed into a uridine diphosphate glucose through UTP--glucose-1-phosphate uridylyltransferase. The product, uridine diphosphate glucose, can undergo a reversible reaction in which it can be turned into uridine diphosphategalactose through an UDP-glucose 4-epimerase, and so the cycle can keep going as long as more lactose or galactose is imported into the cell.